Pathway: Purine metabolism - Chlamydia trachomatis L1/1322/p2
KEGG pathway ctrp00230
Organism: Chlamydia trachomatis L1/1322/p2 (Prokaryotes > Bacteria > Chlamydiota > Chlamydia)
The steps and any description are KEGG's general ones. This genome's genes are matched to them by orthology.
Class: Metabolism > Nucleotide metabolism

## Deoxyribonucleotide biosynthesis, ADP/GDP/CDP/UDP => dATP/dGTP/dCTP/dUTP (module M00053, complete in this genome)
1) ADP => dADP. dADP + Thioredoxin disulfide + H2O <=> Thioredoxin + ADP (R02017, EC 1.17.4.1). Catalysed by ribonucleoside-diphosphate reductase alpha chain: L11322_00880; ribonucleoside-diphosphate reductase beta chain: L11322_00881.
2) dADP <=> dATP. ATP + dADP <=> ADP + dATP (R01137, EC 2.7.4.6). Catalysed by nucleoside-diphosphate kinase: L11322_00526.
3) New starting compound: GDP => dGDP. dGDP + Thioredoxin disulfide + H2O <=> GDP + Thioredoxin (R02019, EC 1.17.4.1). Catalysed by ribonucleoside-diphosphate reductase alpha chain: L11322_00880; ribonucleoside-diphosphate reductase beta chain: L11322_00881.
4) dGDP <=> dGTP. ATP + dGDP <=> ADP + dGTP (R01857, EC 2.7.4.6). Catalysed by nucleoside-diphosphate kinase: L11322_00526.
5) New starting compound: CDP => dCDP. dCDP + Thioredoxin disulfide + H2O <=> Thioredoxin + CDP (R02024, EC 1.17.4.1). Catalysed by ribonucleoside-diphosphate reductase alpha chain: L11322_00880; ribonucleoside-diphosphate reductase beta chain: L11322_00881.
6) dCDP => dCTP. ATP + dCDP <=> ADP + dCTP (R02326, EC 2.7.4.6). Catalysed by nucleoside-diphosphate kinase: L11322_00526.
7) New starting compound: UDP => dUDP. dUDP + Thioredoxin disulfide + H2O <=> Thioredoxin + UDP (R02018, EC 1.17.4.1). Catalysed by ribonucleoside-diphosphate reductase alpha chain: L11322_00880; ribonucleoside-diphosphate reductase beta chain: L11322_00881.
8) dUDP => dUTP. ATP + dUDP <=> ADP + dUTP (R02331, EC 2.7.4.6). Catalysed by nucleoside-diphosphate kinase: L11322_00526.

## Adenine ribonucleotide degradation, AMP => Urate (module M00958, partly present)
1) AMP => IMP. Reaction R00181. No gene is listed for this step.
2) IMP => Inosine. IMP + H2O <=> Inosine + Orthophosphate (R01126, EC 3.1.3.5). Catalysed by 5'/3'-nucleotidase: L11322_00222.
3) From the substrate of step 1: AMP => Adenosine. AMP + H2O <=> Adenosine + Orthophosphate (R00183, EC 3.1.3.5). Catalysed by 5'/3'-nucleotidase: L11322_00222.
4) Adenosine => Inosine. Adenosine + H2O <=> Inosine + Ammonia (R01560, EC 3.5.4.4). Catalysed by purine-nucleoside/S-methyl-5'-thioadenosine phosphorylase / adenosine deaminase: L11322_00058.
5) Inosine <=> Hypoxanthine. Inosine + Orthophosphate <=> Hypoxanthine + alpha-D-Ribose 1-phosphate (R01863, EC 2.4.2.1). Catalysed by purine-nucleoside/S-methyl-5'-thioadenosine phosphorylase / adenosine deaminase: L11322_00058.
6) Hypoxanthine => Xanthine. Reaction R01768 or R01769. No gene is listed for this step.
7) Xanthine => Urate. Reaction R02103 or R02107. No gene is listed for this step.

## Adenine ribonucleotide biosynthesis, IMP => ADP,ATP (module M00049, partly present)
1) IMP => N6-(1,2-Dicarboxyethyl)-AMP. Reaction R01135. No gene is listed for this step.
2) N6-(1,2-Dicarboxyethyl)-AMP => AMP. Reaction R01083. No gene is listed for this step.
3) AMP <=> ADP. ATP + AMP <=> 2 ADP (R00127, EC 2.7.4.3). Catalysed by adenylate kinase: L11322_00130.
4) ADP <=> ATP. ATP + NDP <=> ADP + Nucleoside triphosphate (R00331, EC 2.7.4.6). Catalysed by nucleoside-diphosphate kinase: L11322_00526.

## Guanine ribonucleotide biosynthesis, IMP => GDP,GTP (module M00050, partly present)
1) IMP => Xanthosine 5'-phosphate. Reaction R01130. No gene is listed for this step.
2) Xanthosine 5'-phosphate => GMP. Reaction R01230 or R01231. No gene is listed for this step.
3) GMP <=> GDP. ATP + GMP <=> ADP + GDP (R00332, EC 2.7.4.8). Catalysed by guanylate kinase: L11322_00032.
4) GDP <=> GTP. ATP + GDP <=> ADP + GTP (R00330, EC 2.7.4.6). Catalysed by nucleoside-diphosphate kinase: L11322_00526.

## Guanine ribonucleotide degradation, GMP => Urate (module M00959, partly present)
1) GMP => Guanosine. GMP + H2O <=> Guanosine + Orthophosphate (R01227, EC 3.1.3.5). Catalysed by 5'/3'-nucleotidase: L11322_00222.
2) Guanosine <=> Guanine. Guanosine + Orthophosphate <=> Guanine + alpha-D-Ribose 1-phosphate (R02147, EC 2.4.2.1). Catalysed by purine-nucleoside/S-methyl-5'-thioadenosine phosphorylase / adenosine deaminase: L11322_00058.
3) Guanine => Xanthine. Reaction R01676. No gene is listed for this step.
4) Xanthine => Urate. Reaction R02103 or R02107. No gene is listed for this step.

## Further reactions
* AMP => Adenine. AMP + H2O <=> Adenine + D-Ribose 5-phosphate (R00182, EC 3.2.2.4). Catalysed by AMP nucleosidase: L11322_00799.
* dAMP <=> dADP. ATP + dAMP <=> ADP + dADP (R01547, EC 2.7.4.3). Catalysed by adenylate kinase: L11322_00130.
* dAMP <=> Deoxyadenosine. dAMP + H2O <=> Deoxyadenosine + Orthophosphate (R02088, EC 3.1.3.5). Catalysed by 5'/3'-nucleotidase: L11322_00222.
* Adenosine <=> Adenine. Adenosine + Orthophosphate <=> Adenine + alpha-D-Ribose 1-phosphate (R01561, EC 2.4.2.1). Catalysed by purine-nucleoside/S-methyl-5'-thioadenosine phosphorylase / adenosine deaminase: L11322_00058.
* Xanthosine 5'-phosphate => Xanthosine. Xanthosine 5'-phosphate + H2O <=> Xanthosine + Orthophosphate (R02719, EC 3.1.3.5). Catalysed by 5'/3'-nucleotidase: L11322_00222.
* dGTP => dGMP. dGTP + H2O <=> dGMP + Diphosphate (R01855, EC 3.6.1.-). Catalysed by XTP/dITP diphosphohydrolase: L11322_00636.
* dGMP <=> Deoxyguanosine. dGMP + H2O <=> Deoxyguanosine + Orthophosphate (R01968, EC 3.1.3.5). Catalysed by 5'/3'-nucleotidase: L11322_00222.
* dGMP <=> dGDP. ATP + dGMP <=> ADP + dGDP (R02090, EC 2.7.4.8). Catalysed by guanylate kinase: L11322_00032.
* dZMP => dZDP. dZMP + ATP <=> dZDP + ADP (R12852, EC 2.7.4.8). Catalysed by guanylate kinase: L11322_00032.
* dZDP => dZTP. dZDP + ATP <=> dZTP + ADP (R12853, EC 2.7.4.6). Catalysed by nucleoside-diphosphate kinase: L11322_00526.
* IDP <=> ITP. ATP + IDP <=> ADP + ITP (R00722, EC 2.7.4.6). Catalysed by nucleoside-diphosphate kinase: L11322_00526.
* ITP => IMP. ITP + H2O <=> IMP + Diphosphate (R00720, EC 3.6.1.66). Catalysed by XTP/dITP diphosphohydrolase: L11322_00636.
* XTP => Xanthosine 5'-phosphate. XTP + H2O <=> Xanthosine 5'-phosphate + Diphosphate (R02720, EC 3.6.1.66). Catalysed by XTP/dITP diphosphohydrolase: L11322_00636.
* dIDP <=> dITP. ATP + dIDP <=> ADP + dITP (R03530, EC 2.7.4.6). Catalysed by nucleoside-diphosphate kinase: L11322_00526.
* dITP => 2'-Deoxyinosine 5'-phosphate. dITP + H2O <=> 2'-Deoxyinosine 5'-phosphate + Diphosphate (R03531, EC 3.6.1.66). Catalysed by XTP/dITP diphosphohydrolase: L11322_00636.
* 3'-AMP => Adenosine. 3'-AMP + H2O <=> Adenosine + Orthophosphate (R01562, EC 3.1.3.6). Catalysed by 5'/3'-nucleotidase: L11322_00222.
* Guanosine 3'-phosphate => Guanosine. Guanosine 3'-phosphate + H2O <=> Guanosine + Orthophosphate (R02148, EC 3.1.3.6). Catalysed by 5'/3'-nucleotidase: L11322_00222.

## Modules complete in this genome
* Deoxyribonucleotide biosynthesis, ADP/GDP/CDP/UDP => dATP/dGTP/dCTP/dUTP (M00053)
